One subsystem of SRR9275562.asm1 (Gibbons-Lab/2021_microbiome_course_data), a genome-scale metabolic model of an organism or community that the file does not name: 3 reactions and 2 genes.
The model file names no subsystems; reactions are grouped by the subsystem or pathway that their identifiers have in BiGG, VMH, KEGG or MetaCyc, so a group may be only a fragment of its pathway.

1. Galactose-6-phosphate isomerase
   D-Galactose 6-phosphate ⇌ D-Tagatose 6-phosphate  (cytosol)
   MetaNetX MNXR99928

2. Galactose 1 phosphate uridylyltransferase, EC 2.7.7.10, 2.7.7.64
   Alpha-D-Galactose 1-phosphate + H+ + UTP ⇌ Diphosphate + UDPgalactose  (cytosol)
   Genes: k141_18_120
   Rhea 14209, 14210; KEGG R00502; MetaNetX MNXR100014

3. Raffinose galactohydrolase, EC 3.2.1.22
   H2O + Raffinose → D-Galactose + Sucrose  (cytosol)
   Genes: k141_43_17
   KEGG R01103, R06070; MetaNetX MNXR103419

Subsystem: Galactose metabolism